Citrate cycle (TCA cycle) in Saccharomyces cerevisiae S288C
Subsystem of Model Exported from COBRA Toolbox (hongzhonglu/yeast_GEM_multi_omics_analysis), a genome-scale metabolic model of Saccharomyces cerevisiae S288C. It holds 18 reactions and 24 genes.

reaction | equation | compartment | EC | gene rule | PMID
r_0303: citrate to cis-aconitate(3-), cytoplasmic | citrate <-> cis-aconitate + H2O | cytoplasm | - | ACO1 | -
r_2305: cis-aconitate(3-) to isocitrate | cis-aconitate + H2O <-> isocitrate | cytoplasm | - | ACO1 | -
r_0452: fumarase, cytoplasmic | fumarate + H2O <-> (S)-malate | cytoplasm | - | FUM1 | -
r_0714: malate dehydrogenase, cytoplasmic | (S)-malate + NAD <-> H+ + NADH + oxaloacetate | cytoplasm | - | MDH2 | -
r_0715: malate dehydrogenase, peroxisomal | (S)-malate + NAD <-> H+ + NADH + oxaloacetate | cytoplasm | - | MDH3 | -
r_0301: citrate synthase, peroxisomal | acetyl-CoA + H2O + oxaloacetate -> citrate + CoA + H+ | cytoplasm | - | CIT2 | -
r_0280: cis-aconitate(3-) to isocitrate | cis-aconitate + H2O <-> isocitrate | cytoplasm | - | ACO1 | -
r_0658: isocitrate dehydrogenase (NAD+) | isocitrate + NAD -> 2-oxoglutarate + CO2 + NADH | cytoplasm | - | IDH1 and IDH2 | -
r_0832: oxoglutarate dehydrogenase (lipoamide) | 2-oxoglutarate + H+ + lipoamide -> CO2 + S(8)-succinyldihydrolipoamide | cytoplasm | - | (KGD2 and LPD1 and KGD1 and KGD4) or (KGD2 and LPD1 and KGD1) | -
r_0831: oxoglutarate dehydrogenase (dihydrolipoamide S-succinyltransferase) | CoA + S(8)-succinyldihydrolipoamide -> dihydrolipoamide + succinyl-CoA | cytoplasm | - | (KGD2 and LPD1 and KGD1 and KGD4) or (KGD2 and LPD1 and KGD1) | -
r_1022: succinate-CoA ligase (ADP-forming) | ADP + phosphate + succinyl-CoA -> ATP + CoA + succinate | cytoplasm | - | LSC2 and LSC1 | -
r_0454: fumarate reductase | FADH2 + fumarate <-> FAD + H+ + succinate | cytoplasm | - | FRD1 | -
r_1021: succinate dehydrogenase (ubiquinone-6) | succinate + ubiquinone-6 <-> fumarate + ubiquinol-6 | cytoplasm | - | (SDH4 and SDH9 and SDH3 and SDH2) or (SDH4 and SDH3 and SDH1 and SDH2) or (SHH4 and SDH9 and SDH3 and SDH2) | -
r_0451: fumarase | fumarate + H2O <-> (S)-malate | cytoplasm | - | FUM1 | -
r_0713: malate dehydrogenase | (S)-malate + NAD <-> H+ + NADH + oxaloacetate | cytoplasm | - | MDH1 | -
r_0300: citrate synthase | acetyl-CoA + H2O + oxaloacetate -> citrate + CoA + H+ | cytoplasm | - | CIT1 or CIT3 | -
r_0302: citrate to cis-aconitate(3-) | citrate <-> cis-aconitate + H2O | cytoplasm | - | ACO1 | -
r_2131: isocitrate dehydrogenase | isocitrate + NADP(+) -> 2-oxoglutarate + CO2 + NADPH | cytoplasm | - | IDP1 | -

Genes: ACO1, CIT1, CIT3, CIT2, FUM1, FRD1, IDH1, IDH2, MDH1, MDH2, MDH3, KGD2, LPD1, KGD1, KGD4, SDH4, SDH9, SDH3, SDH2, SDH1, SHH4, LSC2, LSC1, IDP1